pentose phosphate pathway (partial) in an organism or community that the file does not name
Subsystem of output_pathwaytools_IAI1 (PaulineGHG/aucomana), a genome-scale metabolic model of an organism or community that the file does not name. It holds 3 reactions and 3 genes.

1. D-ribulose-5-phosphate 3-epimerase
   D-ribulose 5-phosphate ⇌ D-xylulose 5-phosphate  (cytosol)
   Genes: ECIAI1_3524

2. transketolase 2, thiamin-binding
   D-sedoheptulose 7-phosphate + D-glyceraldehyde 3-phosphate ⇌ D-ribose 5-phosphate + D-xylulose 5-phosphate  (cytosol)
   Genes: (ECIAI1_3060) or (ECIAI1_2513)

3. transketolase 2, thiamin-binding
   D-erythrose 4-phosphate + D-xylulose 5-phosphate ⇌ β-D-fructofuranose 6-phosphate + D-glyceraldehyde 3-phosphate  (cytosol)
   Genes: (ECIAI1_3060) or (ECIAI1_2513)

Genes: ECIAI1_3060, ECIAI1_2513, ECIAI1_3524